AGORA 1.03 Anaerostipes caccae DSM 14662: Purine catabolism
Organism: Anaerostipes caccae DSM 14662
14 reactions and 13 genes.

- 5-amino-1-(5-phospho-D-ribosyl)imidazole-4-carboxylate + H+ → 5-amino-1-(5-phospho-D-ribosyl)imidazole + CO2 in the cytosol. 5aizc decarboxylase, encoded by 411490.6.peg.2586.
- Adenosine + H2O → Adenine + D-ribose in the cytosol. adenosine hydrolase (EC 3.2.2.1, 3.2.2.7, 3.2.2.8), encoded by 411490.6.peg.1616 and 411490.6.peg.1620.
- 2-deoxyadenosine + phosphate ⇌ 2-Deoxy-D-ribose 1-phosphate + Adenine in the cytosol. Purine-Nucleoside Phosphorylase (Deoxyadenosine) (EC 2.4.2.1), encoded by 411490.6.peg.1500.
- Deoxyguanosine + phosphate ⇌ 2-Deoxy-D-ribose 1-phosphate + Guanine in the cytosol. Purine-Nucleoside Phosphorylase (Deoxyguanosine) (EC 2.4.2.1, 2.4.2.4), encoded by 411490.6.peg.1500.
- Deoxyinosine + phosphate ⇌ 2-Deoxy-D-ribose 1-phosphate + Hypoxanthine in the cytosol. Purine-Nucleoside Phosphorylase (Deoxyinosine) (EC 2.4.2.1, 2.4.2.4), encoded by 411490.6.peg.1500.
- Inosine + phosphate ⇌ Hypoxanthine + alpha-D-Ribose 1-phosphate in the cytosol. Purine-Nucleoside Phosphorylase (Inosine) (EC 2.4.2.1, 2.4.2.15), encoded by 411490.6.peg.1500.
- Guanosine + phosphate ⇌ Guanine + alpha-D-Ribose 1-phosphate in the cytosol. Purine-Nucleoside Phosphorylase (Guanosine) (EC 2.4.2.1, 2.4.2.15), encoded by 411490.6.peg.1500.
- Guanine + H2O + H+ → Ammonium + Xanthine in the cytosol. Guanine Deaminase (EC 3.5.4.3), encoded by 411490.6.peg.3296.
- 5-Phospho-alpha-D-ribose 1-diphosphate + Xanthine → Diphosphate + Xanthosine 5-phosphate in the cytosol. xanthine phosphoribosyltransferase (EC 2.4.2.22, 2.4.2.8), encoded by 411490.6.peg.2027 or 411490.6.peg.2373.
- H2O + NAD+ + Xanthine → H+ + NADH + Urate in the cytosol. Xanthine:NAD+ Oxidoreductase, encoded by (411490.6.peg.195 and 411490.6.peg.196 and 411490.6.peg.197) or (411490.6.peg.195 and 411490.6.peg.196 and 411490.6.peg.197 and 411490.6.peg.2778 and 411490.6.peg.3467) or (411490.6.peg.197 and 411490.6.peg.2778 and 411490.6.peg.3467).
- 5-Hydroxy-2-oxo-4-ureido-2,5-dihydro-1H-imidazole-5-carboxylate + H+ → (R)-Allantoin + CO2 in the cytosol. R06605 (unclear reaction, KEGG), no gene assigned.
- 5-Hydroxy-2-oxo-4-ureido-2,5-dihydro-1H-imidazole-5-carboxylate + H+ → Allantoin + CO2 in the cytosol. 2-oxo-4-hydroxy-4-carboxy-5-ureidoimidazoline decarboxylase, no gene assigned.
- 5-Hydroxyisourate + H2O ⇌ Allantoin + CO2 in the cytosol. RE3352C, no gene assigned.
- H2O + IMP → Inosine + phosphate in the cytosol. 5-Nucleotidase (IMP) (EC 3.1.3.5, 3.1.3.99), encoded by 411490.6.peg.1222.